Histidine metabolism in Escherichia coli SE15
Subsystem of AGORA2 Escherichia coli SE15, a genome-scale metabolic model of Escherichia coli SE15, version 2.01. It holds 12 reactions and 9 genes.

- ATP + 5-Phospho-alpha-D-ribose 1-diphosphate => Diphosphate + 1-(5-Phosphoribosyl)-ATP in the cytosol. ATP phosphoribosyltransferase (EC 2.4.2.17), encoded by 431946.3.1994_1.peg.
- Water + 1-(5-Phosphoribosyl)-ATP => proton + Diphosphate + 1-(5-Phosphoribosyl)-AMP in the cytosol. phosphoribosyl-ATP pyrophosphatase (EC 3.6.1.31), encoded by 431946.3.2001_5_4.peg.
- Water + 1-(5-Phosphoribosyl)-AMP => 1-(5-Phosphoribosyl)-5-[(5-phosphoribosylamino)methylideneamino]imidazole-4-carboxamide in the cytosol. phosphoribosyl-AMP cyclohydrolase (EC 3.5.4.19), encoded by 431946.3.2001_5_4.peg.
- 1-(5-Phosphoribosyl)-5-[(5-phosphoribosylamino)methylideneamino]imidazole-4-carboxamide <=> 5-[(5-phospho-1-deoxyribulos-1-ylamino)methylideneamino]-1-(5-phosphoribosyl)imidazole-4-carboxamide in the cytosol. 1-(5-phosphoribosyl)-5-[(5-phosphoribosylamino)methylideneamino)imidazole-4-carboxamide isomerase (EC 5.3.1.16), encoded by 431946.3.1999_6.peg.
- L-glutamine + 5-[(5-phospho-1-deoxyribulos-1-ylamino)methylideneamino]-1-(5-phosphoribosyl)imidazole-4-carboxamide => 5-Amino-1-(5-Phospho-D-ribosyl)imidazole-4-carboxamide + D-erythro-1-(Imidazol-4-yl)glycerol 3-phosphate + L-glutamate + proton in the cytosol. Imidazole-glycerol-3-phosphate synthase (EC 2.4.2.-), encoded by 431946.3.1998_7.peg.
- D-erythro-1-(Imidazol-4-yl)glycerol 3-phosphate => Water + 3-(Imidazol-4-yl)-2-oxopropyl phosphate in the cytosol. imidazoleglycerol-phosphate dehydratase (EC 4.2.1.19), encoded by 431946.3.1997_11_8.peg.
- 2-Oxoglutarate + L-Histidinol phosphate <=> L-glutamate + 3-(Imidazol-4-yl)-2-oxopropyl phosphate in the cytosol. Histidinol-phosphate aminotransferase (EC 2.6.1.9), encoded by 431946.3.1996_9.peg.
- Water + L-Histidinol phosphate => L-Histidinol + hydrogenphosphate in the cytosol. histidinol-phosphatase (EC 3.1.3.15), encoded by 431946.3.1997_11_8.peg.
- Water + L-Histidinol + 2 Nicotinamide adenine dinucleotide => 3 proton + L-histidine + 2 Nicotinamide adenine dinucleotide - reduced in the cytosol. histidinol dehydrogenase (EC 1.1.1.23), encoded by 431946.3.1995_15.peg.
- L-Histidinol + Nicotinamide adenine dinucleotide <=> proton + L-Histidinal + Nicotinamide adenine dinucleotide - reduced in the cytosol. L-histidinol:NAD+ oxidoreductase, encoded by ECSF_RS10230.
- Water + L-Histidinal + Nicotinamide adenine dinucleotide => 2 proton + L-histidine + Nicotinamide adenine dinucleotide - reduced in the cytosol. L-histidinal:NAD+ oxidoreductase, encoded by ECSF_RS10230.
- Water + Indole-3-acetamide => indole-3-acetate + Ammonium in the cytosol. iad[c] amidohydrolase (EC 3.5.1.4), encoded by ECSF_RS01195.